One subsystem of Path2Models BMID000000142239, a genome-scale metabolic model of Prevotella dentalis (strain ATCC 49559 / DSM 3688 / JCM 13448 / NCTC 12043 / ES 2772): 1 reaction and 1 gene.
The model assigns no subsystems; reactions are grouped by the KEGG pathway of their KEGG reaction, so a group may be only a fragment of its pathway. Arrows are two-way because the pipeline did not curate directions.

1. (1S,2R)-1-C-(indol-3-yl)glycerol 3-phosphate D-glyceraldehyde-3-phosphate-lyase, EC 4.1.2.8, 4.2.1.20
   indole + D-glyceraldehyde 3-phosphate <=> (1S,2R)-1-C-(indol-3-yl)glycerol 3-phosphate(2-)  (intracellular)
   Genes: Prede_2064

Subsystem: Benzoxazinoid biosynthesis